Model Exported from COBRA Toolbox (emilpaulitz/PCM): Reactions with no subsystem (part 2 of 3)
Organism: an organism or community that the file does not name
676 reactions and 525 genes.

reaction | equation | compartment | EC | gene rule | PMID
beta-D-Glucose 6-phosphate ketol-isomerase (reversible) | D-Fructose 6-phosphate + 0.0239154 prot_G01142 => 2 H+, proton + beta-D-glucose 6-phosphate | chloroplast | 5.3.1.9 | ATBay_0_4G31590 | -
guanosine 3'-diphosphate 5'-triphosphate 5'-phosphohydrolase (reversible) | Orthophosphate + H+, proton + Guanosine 3',5'-bis(diphosphate) + 0.447825 prot_standard => H2O, water + Guanosine 3'-diphosphate 5'-triphosphate | chloroplast | 3.6.1.11, 3.6.1.40 | - | -
sucrose alpha-glucohydrolase | H2O, water + Sucrose + 0.0138969 prot_Q9FK88 => D-Fructose + alpha-D-Glucose | chloroplast | 3.2.1.20, 3.2.1.26, 3.2.1.48 | At5g22510 | -
ADP-glucose:D-fructose 2-alpha-D-glucosyltransferase (reversible) | D-Fructose + ADP-Glucose + 0.647426 prot_Q00917 => Adenosine 5-diphosphate + H+, proton + Sucrose | chloroplast | 2.4.1.13 | At5g49190 | -
ADP-glucose:D-fructose 2-alpha-D-glucosyltransferase | Adenosine 5-diphosphate + H+, proton + Sucrose + 0.647426 prot_Q00917 => D-Fructose + ADP-Glucose | chloroplast | 2.4.1.13 | At5g49190 | -
ATP:adenylylsulfate 3'-phosphotransferase | Adenosine 5-triphosphate + H+, proton + Adenylyl selenate + 0.0304197 prot_Q43295 => Adenosine 5-diphosphate + 3'-Phosphoadenylyl selenate | chloroplast | 2.7.1.25 | At2g14750 | -
rxn11637 | NADPH + 3'-Phosphoadenylyl selenate + 0.447825 prot_standard => NADP+ + Adenosine 3',5'-bisphosphate + 5 H+, proton + Selenite | chloroplast | - | - | -
ATP:adenylylsulfate 3'-phosphotransferase | Adenosine 5-triphosphate + H+, proton + Adenylyl selenate + 0.0326562 prot_O49196 => Adenosine 5-diphosphate + 3'-Phosphoadenylyl selenate | chloroplast | 2.7.1.25 | At4g39940 | -
ATP:adenylylsulfate 3'-phosphotransferase | Adenosine 5-triphosphate + H+, proton + Adenylyl selenate + 0.0347886 prot_Q84JF0 => Adenosine 5-diphosphate + 3'-Phosphoadenylyl selenate | chloroplast | 2.7.1.25 | At5g67520 | -
NADH:quinone oxidoreductase | NADH + H+, proton + Quinone + 0.447825 prot_standard => Hydroquinone + NAD+ | chloroplast | 1.6.5.2, 1.6.5.9 | - | -
Alternative NAD(P)H-ubiquinone oxidoreductase | O2, oxygen + 2 Hydroquinone + 2683.47 prot_Q56X52 => 2 H2O, water + 2 Quinone | chloroplast | - | At4g22260 | -
L-histidinol:NAD+ oxidoreductase | H2O, water + L-histidinol + 2 NAD+ + 0.399389 prot_Q9C5U8 => 2 NADH + 2 H+, proton + L-Histidine | chloroplast | 1.1.1.23 | At5g63890 | -
NADPH:quinone oxidoreductase | NADPH + H+, proton + Quinone + 0.447825 prot_standard => NADP+ + Hydroquinone | chloroplast | 1.6.5.10, 1.6.5.2 | - | -
ferredoxin:thioredoxin disulfide oxidoreductase | 2 H+, proton + 2 Reduced ferredoxin + Thioredoxin disulfide + 0.501648 prot_Q9SJ89 => 2 Oxidized ferredoxin + Thioredoxin | chloroplast | 1.8.7.2 | At2g04700 | -
FADH2:NAD+ oxidoreductase (reversible) | NADH + FAD; Flavin adenine dinucleotide + H+, proton + 0.447825 prot_standard => FADH2 + NAD+ | chloroplast | 1.5.1.36, 1.5.1.37, 1.5.1.45 | - | -
magnesium-protoporphyrin-IX 13-monomethyl ester,NADPH:oxygen oxidoreductase (hydroxylating) | 3 NADPH + 3 O2, oxygen + 2 H+, proton + Magnesium protoporphyrin monomethyl ester + 1.47633 prot_Q9M591 => 5 H2O, water + 3 NADP+ + Divinylprotochlorophyllide | chloroplast | 1.14.13.81 | At3g56940 | -
5,10-Methenyltetrahydrofolate 5-hydrolase (decyclizing) | H2O, water + 5,10-Methenyltetrahydrofolate + 0.0640361 prot_G01177 => H+, proton + 10-Formyltetrahydrofolate | chloroplast | 3.5.4.9 | ATBay_0_4G10710 | -
L-glutamate:ferredoxin oxidoreductase (deaminating) | alpha-Ketoglutarate, 2-Oxoglutarate + 2 H+, proton + 2 Reduced ferredoxin + Ammonia + 0.30047 prot_G00615 => H2O, water + Glutamate + 2 Oxidized ferredoxin | chloroplast | 1.4.7.1 | ATBay_0_2G40510 | -
guanosine 3'-diphosphate 5'-triphosphate 5'-phosphohydrolase | H2O, water + Guanosine 3'-diphosphate 5'-triphosphate + 0.447825 prot_standard => Orthophosphate + H+, proton + Guanosine 3',5'-bis(diphosphate) | chloroplast | 3.6.1.11, 3.6.1.40 | - | -
L-glutamate:ferredoxin oxidoreductase (deaminating) | alpha-Ketoglutarate, 2-Oxoglutarate + 2 H+, proton + 2 Reduced ferredoxin + Ammonia + 0.298901 prot_G01325 => H2O, water + Glutamate + 2 Oxidized ferredoxin | chloroplast | 1.4.7.1 | ATBay_0_5G13020 | -
rxn03005 | H2O, water + 5,10-Methenyltetrahydrofolate + 5-phosphoribosylglycineamide + 0.223403 prot_P52422 => 2 H+, proton + 5,6,7,8-Tetrahydrofolate + 5-phosphoribosyl-formylglycinamide | chloroplast | 2.1.2.2 | At1g31220 | -
L-glutamate:ferredoxin oxidoreductase (deaminating) | alpha-Ketoglutarate, 2-Oxoglutarate + 2 H+, proton + 2 Reduced ferredoxin + Ammonia + 0.40953 prot_G01443 => H2O, water + Glutamate + 2 Oxidized ferredoxin | chloroplast | 1.4.7.1 | ATBay_0_5G52120 | -
cyanoglycoside glucohydrolase | H2O, water + Cyanoglycoside + 0.447825 prot_standard => Glucose + Cyanohydrin | chloroplast | 3.2.1.21 | - | -
UDPglucose:(S)-4-hydroxymandelonitrile beta-D-glucosyltransferase | UDP-Glucose + Cyanohydrin + 0.447825 prot_standard => Uridine diphosphate + H+, proton + Cyanoglycoside | chloroplast | 2.4.1.178, 2.4.1.63, 2.4.1.85 | - | -
tRNA (N6-dimethylallyladenosine):sulfur-donor,S-adenosyl-L-methionine C2-methylthiotransferase (reversible) | NADP+ + L-Methionine + H+, proton + 5'-Deoxyadenosine + 2-Methylthio-N6-dimethylallyladenine in tRNA + Adenosylhomocysteine + 13.1202 prot_G01181 => NADPH + tRNA containing 6-isopentenyladenosine + Sulfur donor + 2 S-Adenosylmethionine | chloroplast | 2.8.4.3 | ATBay_0_4G43400 | -
tRNA (N6-dimethylallyladenosine):sulfur-donor,S-adenosyl-L-methionine C2-methylthiotransferase | NADPH + tRNA containing 6-isopentenyladenosine + Sulfur donor + 2 S-Adenosylmethionine + 13.3701 prot_G01181 => NADP+ + L-Methionine + H+, proton + 5'-Deoxyadenosine + 2-Methylthio-N6-dimethylallyladenine in tRNA + Adenosylhomocysteine | chloroplast | 2.8.4.3 | ATBay_0_4G43400 | -
(reversible) | NADP+ + L-Methionine + 5'-Deoxyadenosine + 2-Thio-N6-dimethylallyladenine in tRNA + 13.1202 prot_G01181 => NADPH + tRNA containing 6-isopentenyladenosine + Sulfur donor + S-Adenosylmethionine | chloroplast | 2.8.4.3 | ATBay_0_4G43400 | -
R10646 | NADPH + tRNA containing 6-isopentenyladenosine + Sulfur donor + S-Adenosylmethionine + 13.3701 prot_G01181 => NADP+ + L-Methionine + 5'-Deoxyadenosine + 2-Thio-N6-dimethylallyladenine in tRNA | chloroplast | 2.8.4.3 | ATBay_0_4G43400 | -
R10647 | 2-Thio-N6-dimethylallyladenine in tRNA + S-Adenosylmethionine + 130.525 prot_G01181 => H+, proton + 2-Methylthio-N6-dimethylallyladenine in tRNA + Adenosylhomocysteine | chloroplast | 2.8.4.3 | ATBay_0_4G43400 | -
(reversible) | H+, proton + 2-Methylthio-N6-dimethylallyladenine in tRNA + Adenosylhomocysteine + 140.633 prot_G01181 => 2-Thio-N6-dimethylallyladenine in tRNA + S-Adenosylmethionine | chloroplast | 2.8.4.3 | ATBay_0_4G43400 | -
adomet-dependent methyltransferase | Tetrahydropteroyltri-L-glutamate + S-Adenosylmethionine + 0.447825 prot_standard => H+, proton + 5-Methyltetrahydropteroyltri-L-glutamate + Adenosylhomocysteine | chloroplast | 2.1.1.- | - | -
ATP:HCO3- phosphotransferase | Adenosine 5-triphosphate + 2 H+, proton + Bicarbonate + 3.20553 prot_G00268 => Adenosine 5-diphosphate + Carboxyphosphate | chloroplast | 6.3.5.5 | ATBay_0_1G36850 | -
R10949_EXP_1 | Carboxyphosphate + Ammonia + 5.90822 prot_G00268 => Orthophosphate + 3 H+, proton + Carbamate | chloroplast | 6.3.5.5 | ATBay_0_1G36850 | -
ATP:HCO3- phosphotransferase | Adenosine 5-triphosphate + 2 H+, proton + Bicarbonate + 1.25706 prot_G00865 => Adenosine 5-diphosphate + Carboxyphosphate | chloroplast | 6.3.5.5 | ATBay_0_3G36840 | -
R10949_EXP_2 | Carboxyphosphate + Ammonia + 2.31694 prot_G00865 => Orthophosphate + 3 H+, proton + Carbamate | chloroplast | 6.3.5.5 | ATBay_0_3G36840 | -
R11227 | O2, oxygen + 2 H+, proton + 2 Reduced ferredoxin + Pheophorbide a + 1.58349 prot_Q9FYC2 => H2O, water + 2 Oxidized ferredoxin + Epoxypheophorbide a | chloroplast | 1.14.15.17 | At3g44880 | -
D-alanine:oxygen oxidoreductase (deaminating) | H2O, water + O2, oxygen + D-Alanine + 0.447825 prot_standard => Pyruvate + Hydrogen peroxide + Ammonia | chloroplast | 1.4.3.19, 1.4.3.3 | - | -
adomet-dependent methyltransferase (reversible) | H+, proton + 5-Methyltetrahydropteroyltri-L-glutamate + Adenosylhomocysteine + 0.447825 prot_standard => Tetrahydropteroyltri-L-glutamate + S-Adenosylmethionine | chloroplast | 2.1.1.- | - | -
L-cysteine:sulfur-acceptor sulfurtransferase | Cysteine + [Protein]-L-cysteine + 0.779852 prot_G00266 => L-Alanine + [Protein]-S-sulfanyl-L-cysteine | chloroplast | 2.8.1.7 | ATBay_0_1G17400 | -
L-cysteine:sulfur-acceptor sulfurtransferase (reversible) | L-Alanine + [Protein]-S-sulfanyl-L-cysteine + 0.779852 prot_G00266 => Cysteine + [Protein]-L-cysteine | chloroplast | 2.8.1.7 | ATBay_0_1G17400 | -
[enzyme]-S-sulfanylcysteine:sulfur-acceptor sulfurtransferase | [Protein]-L-cysteine + [Enzyme]-S-sulfanylcysteine + 0.779852 prot_G00266 => [Enzyme]-cysteine + [Protein]-S-sulfanyl-L-cysteine | chloroplast | 2.8.1.7 | ATBay_0_1G17400 | -
[enzyme]-S-sulfanylcysteine:sulfur-acceptor sulfurtransferase (reversible) | [Enzyme]-cysteine + [Protein]-S-sulfanyl-L-cysteine + 0.779852 prot_G00266 => [Protein]-L-cysteine + [Enzyme]-S-sulfanylcysteine | chloroplast | 2.8.1.7 | ATBay_0_1G17400 | -
R12689 | Mercaptopyruvate + [Protein]-L-cysteine + 0.447825 prot_standard => Pyruvate + H+, proton + [Protein]-S-sulfanyl-L-cysteine | chloroplast | 2.8.1.2 | - | -
5,10-methylenetetrahydrofolate:NADP+ oxidoreductase (reversible) | NADPH + 5,10-Methenyltetrahydrofolate + 0.0630944 prot_G01177 => NADP+ + 5,10-Methylenetetrahydrofolate | chloroplast | 1.5.1.5 | ATBay_0_4G10710 | -
5,10-methylenetetrahydrofolate:NADP+ oxidoreductase | NADP+ + 5,10-Methylenetetrahydrofolate + 0.0630944 prot_G01177 => NADPH + 5,10-Methenyltetrahydrofolate | chloroplast | 1.5.1.5 | ATBay_0_4G10710 | -
2-acetolactate methylmutase | 2-Acetolactate + 0.447825 prot_standard => 3-Hydroxy-3-methyl-2-oxobutanoic acid | chloroplast | 5.4.99.3 | - | -
usage_prot_G00226 | prot_pool => prot_G00226 | chloroplast | - | ATBay_0_1G62710 | -
usage_prot_G00231 | prot_pool => prot_G00231 | chloroplast | - | ATBay_0_1G69890 | -
usage_prot_G00233 | prot_pool => prot_G00233 | chloroplast | - | ATBay_0_1G19700 | -
usage_prot_G00235 | prot_pool => prot_G00235 | chloroplast | - | ATBay_0_1G55740 | -
usage_prot_G00239 | prot_pool => prot_G00239 | chloroplast | - | ATBay_0_1G60530 | -
usage_prot_G00241 | prot_pool => prot_G00241 | chloroplast | - | ATBay_0_1G67500 | -
usage_prot_G00249 | prot_pool => prot_G00249 | chloroplast | - | ATBay_0_1G26070 | -
usage_prot_G00251 | prot_pool => prot_G00251 | chloroplast | - | ATBay_0_1G38120 | -
usage_prot_G00252 | prot_pool => prot_G00252 | chloroplast | - | ATBay_0_1G71840 | -
usage_prot_G00256 | prot_pool => prot_G00256 | chloroplast | - | ATBay_0_1G72900 | -
usage_prot_G00258 | prot_pool => prot_G00258 | chloroplast | - | ATBay_0_1G40810 | -
usage_prot_G00259 | prot_pool => prot_G00259 | chloroplast | - | ATBay_0_1G65260 | -
usage_prot_G00263 | prot_pool => prot_G00263 | chloroplast | - | ATBay_0_1G62630 | -
usage_prot_G00266 | prot_pool => prot_G00266 | chloroplast | - | ATBay_0_1G17400 | -
usage_prot_G00268 | prot_pool => prot_G00268 | chloroplast | - | ATBay_0_1G36850 | -
usage_prot_G00272 | prot_pool => prot_G00272 | chloroplast | - | ATBay_0_1G30990 | -
usage_prot_G00275 | prot_pool => prot_G00275 | chloroplast | - | ATBay_0_1G38650 | -
usage_prot_G00277 | prot_pool => prot_G00277 | chloroplast | - | ATBay_0_1G44940 | -
usage_prot_G00289 | prot_pool => prot_G00289 | chloroplast | - | ATBay_0_1G57080 | -
usage_prot_G00294 | prot_pool => prot_G00294 | chloroplast | - | ATBay_0_1G28700 | -
usage_prot_G00296 | prot_pool => prot_G00296 | chloroplast | - | ATBay_0_1G72680 | -
usage_prot_G00297 | prot_pool => prot_G00297 | chloroplast | - | ATBay_0_1G57110 | -
usage_prot_G00298 | prot_pool => prot_G00298 | chloroplast | - | ATBay_0_1G55180 | -
usage_prot_G00306 | prot_pool => prot_G00306 | chloroplast | - | ATBay_0_1G27460 | -
usage_prot_G00309 | prot_pool => prot_G00309 | chloroplast | - | ATBay_0_1G26640 | -
usage_prot_G00311 | prot_pool => prot_G00311 | chloroplast | - | ATBay_0_1G42810 | -
usage_prot_G00318 | prot_pool => prot_G00318 | chloroplast | - | ATBay_0_1G17280 | -
usage_prot_G00321 | prot_pool => prot_G00321 | chloroplast | - | ATBay_0_1G70410 | -
usage_prot_G00323 | prot_pool => prot_G00323 | chloroplast | - | ATBay_0_1G67130 | -
usage_prot_G00325 | prot_pool => prot_G00325 | chloroplast | - | ATBay_0_1G58500 | -
usage_prot_G00328 | prot_pool => prot_G00328 | chloroplast | - | ATBay_0_1G24640 | -
usage_prot_G00338 | prot_pool => prot_G00338 | chloroplast | - | ATBay_0_1G17160 | -
usage_prot_G00339 | prot_pool => prot_G00339 | chloroplast | - | ATBay_0_1G37300 | -
usage_prot_G00341 | prot_pool => prot_G00341 | chloroplast | - | ATBay_0_1G49940 | -
usage_prot_G00344 | prot_pool => prot_G00344 | chloroplast | - | ATBay_0_1G42540 | -
usage_prot_G00345 | prot_pool => prot_G00345 | chloroplast | - | ATBay_0_1G39110 | -
usage_prot_G00357 | prot_pool => prot_G00357 | chloroplast | - | ATBay_0_1G66930 | -
usage_prot_G00362 | prot_pool => prot_G00362 | chloroplast | - | ATBay_0_1G67920 | -
usage_prot_G00363 | prot_pool => prot_G00363 | chloroplast | - | ATBay_0_1G32810 | -
usage_prot_G00364 | prot_pool => prot_G00364 | chloroplast | - | ATBay_0_1G27320 | -
usage_prot_G00374 | prot_pool => prot_G00374 | chloroplast | - | ATBay_0_1G14530 | -
usage_prot_G00375 | prot_pool => prot_G00375 | chloroplast | - | ATBay_0_1G52570 | -
usage_prot_G00377 | prot_pool => prot_G00377 | chloroplast | - | ATBay_0_1G42830 | -
usage_prot_G00382 | prot_pool => prot_G00382 | chloroplast | - | ATBay_0_1G12410 | -
usage_prot_G00383 | prot_pool => prot_G00383 | chloroplast | - | ATBay_0_1G24930 | -
usage_prot_G00398 | prot_pool => prot_G00398 | chloroplast | - | ATBay_0_1G65520 | -
usage_prot_G00400 | prot_pool => prot_G00400 | chloroplast | - | ATBay_0_1G12070 | -
usage_prot_G00402 | prot_pool => prot_G00402 | chloroplast | - | ATBay_0_1G18300 | -
usage_prot_G00405 | prot_pool => prot_G00405 | chloroplast | - | ATBay_0_1G17430 | -
usage_prot_G00406 | prot_pool => prot_G00406 | chloroplast | - | ATBay_0_1G28510 | -
usage_prot_G00413 | prot_pool => prot_G00413 | chloroplast | - | ATBay_0_1G23090 | -
usage_prot_G00415 | prot_pool => prot_G00415 | chloroplast | - | ATBay_0_2G27310 | -
usage_prot_G00417 | prot_pool => prot_G00417 | chloroplast | - | ATBay_0_2G43840 | -
usage_prot_G00424 | prot_pool => prot_G00424 | chloroplast | - | ATBay_0_2G37280 | -
usage_prot_G00426 | prot_pool => prot_G00426 | chloroplast | - | ATBay_0_2G13860 | -
usage_prot_G00429 | prot_pool => prot_G00429 | chloroplast | - | ATBay_0_2G16790 | -
usage_prot_G00435 | prot_pool => prot_G00435 | chloroplast | - | ATBay_0_2G18720 | -
usage_prot_G00441 | prot_pool => prot_G00441 | chloroplast | - | ATBay_0_2G43060 | -
usage_prot_G00460 | prot_pool => prot_G00460 | chloroplast | - | ATBay_0_2G17770 | -
usage_prot_G00463 | prot_pool => prot_G00463 | chloroplast | - | ATBay_0_2G29540 | -
usage_prot_G00464 | prot_pool => prot_G00464 | chloroplast | - | ATBay_0_2G21140 | -
usage_prot_G00465 | prot_pool => prot_G00465 | chloroplast | - | ATBay_0_2G29070 | -
usage_prot_G00467 | prot_pool => prot_G00467 | chloroplast | - | ATBay_0_2G34350 | -
usage_prot_G00471 | prot_pool => prot_G00471 | chloroplast | - | ATBay_0_2G17430 | -
usage_prot_G00474 | prot_pool => prot_G00474 | chloroplast | - | ATBay_0_2G36940 | -
usage_prot_G00477 | prot_pool => prot_G00477 | chloroplast | - | ATBay_0_2G20200 | -
usage_prot_G00482 | prot_pool => prot_G00482 | chloroplast | - | ATBay_0_2G22690 | -
usage_prot_G00492 | prot_pool => prot_G00492 | chloroplast | - | ATBay_0_2G10100 | -
usage_prot_G00502 | prot_pool => prot_G00502 | chloroplast | - | ATBay_0_2G29910 | -
usage_prot_G00517 | prot_pool => prot_G00517 | chloroplast | - | ATBay_0_2G38500 | -
usage_prot_G00518 | prot_pool => prot_G00518 | chloroplast | - | ATBay_0_2G27640 | -
usage_prot_G00520 | prot_pool => prot_G00520 | chloroplast | - | ATBay_0_2G28330 | -
usage_prot_G00521 | prot_pool => prot_G00521 | chloroplast | - | ATBay_0_2G43370 | -
usage_prot_G00529 | prot_pool => prot_G00529 | chloroplast | - | ATBay_0_2G22100 | -
usage_prot_G00530 | prot_pool => prot_G00530 | chloroplast | - | ATBay_0_2G38320 | -
usage_prot_G00536 | prot_pool => prot_G00536 | chloroplast | - | ATBay_0_2G40950 | -
usage_prot_G00537 | prot_pool => prot_G00537 | chloroplast | - | ATBay_0_2G22120 | -
usage_prot_G00556 | prot_pool => prot_G00556 | chloroplast | - | ATBay_0_2G44610 | -
usage_prot_G00560 | prot_pool => prot_G00560 | chloroplast | - | ATBay_0_2G22310 | -
ATP:Sedoheptulose 7-phosphate 1-phosphotransferase | Adenosine 5-triphosphate + Sedoheptulose 7-phosphate + 0.0380509 prot_G00560 => Adenosine 5-diphosphate + H+, proton + Sedoheptulose 1,7-bisphosphate | chloroplast | 2.7.1.11 | ATBay_0_2G22310 | -
usage_prot_G00564 | prot_pool => prot_G00564 | chloroplast | - | ATBay_0_2G21540 | -
usage_prot_G00571 | prot_pool => prot_G00571 | chloroplast | - | ATBay_0_2G34700 | -
usage_prot_G00573 | prot_pool => prot_G00573 | chloroplast | - | ATBay_0_2G38700 | -
usage_prot_G00574 | prot_pool => prot_G00574 | chloroplast | - | ATBay_0_2G44730 | -
usage_prot_G00576 | prot_pool => prot_G00576 | chloroplast | - | ATBay_0_2G20640 | -
usage_prot_G00584 | prot_pool => prot_G00584 | chloroplast | - | ATBay_0_2G42440 | -
usage_prot_G00588 | prot_pool => prot_G00588 | chloroplast | - | ATBay_0_2G26050 | -
usage_prot_G00594 | prot_pool => prot_G00594 | chloroplast | - | ATBay_0_2G13600 | -
usage_prot_G00599 | prot_pool => prot_G00599 | chloroplast | - | ATBay_0_2G43020 | -
usage_prot_G00607 | prot_pool => prot_G00607 | chloroplast | - | ATBay_0_2G26410 | -
usage_prot_G00613 | prot_pool => prot_G00613 | chloroplast | - | ATBay_0_2G16200 | -
usage_prot_G00615 | prot_pool => prot_G00615 | chloroplast | - | ATBay_0_2G40510 | -
usage_prot_G00616 | prot_pool => prot_G00616 | chloroplast | - | ATBay_0_2G33920 | -
usage_prot_G00618 | prot_pool => prot_G00618 | chloroplast | - | ATBay_0_2G39780 | -
usage_prot_G00626 | prot_pool => prot_G00626 | chloroplast | - | ATBay_0_2G44480 | -
usage_prot_G00627 | prot_pool => prot_G00627 | chloroplast | - | ATBay_0_2G19910 | -
usage_prot_G00634 | prot_pool => prot_G00634 | chloroplast | - | ATBay_0_2G41370 | -
usage_prot_G00635 | prot_pool => prot_G00635 | chloroplast | - | ATBay_0_2G44620 | -
usage_prot_G00637 | prot_pool => prot_G00637 | chloroplast | - | ATBay_0_2G21300 | -
usage_prot_G00639 | prot_pool => prot_G00639 | chloroplast | - | ATBay_0_2G13730 | -
usage_prot_G00653 | prot_pool => prot_G00653 | chloroplast | - | ATBay_0_2G46090 | -
usage_prot_G00658 | prot_pool => prot_G00658 | chloroplast | - | ATBay_0_3G32170 | -
usage_prot_G00659 | prot_pool => prot_G00659 | chloroplast | - | ATBay_0_3G11870 | -
usage_prot_G00665 | prot_pool => prot_G00665 | chloroplast | - | ATBay_0_3G34820 | -
usage_prot_G00673 | prot_pool => prot_G00673 | chloroplast | - | ATBay_0_3G54390 | -
usage_prot_G00683 | prot_pool => prot_G00683 | chloroplast | - | ATBay_0_3G56080 | -
usage_prot_G00686 | prot_pool => prot_G00686 | chloroplast | - | ATBay_0_3G11700 | -
usage_prot_G00688 | prot_pool => prot_G00688 | chloroplast | - | ATBay_0_3G43560 | -
usage_prot_G00697 | prot_pool => prot_G00697 | chloroplast | - | ATBay_0_3G49460 | -
usage_prot_G00714 | prot_pool => prot_G00714 | chloroplast | - | ATBay_0_3G10580 | -
usage_prot_G00717 | prot_pool => prot_G00717 | chloroplast | - | ATBay_0_3G53270 | -
usage_prot_G00718 | prot_pool => prot_G00718 | chloroplast | - | ATBay_0_3G38370 | -
usage_prot_G00725 | prot_pool => prot_G00725 | chloroplast | - | ATBay_0_3G25360 | -
usage_prot_G00729 | prot_pool => prot_G00729 | chloroplast | - | ATBay_0_3G13900 | -
usage_prot_G00732 | prot_pool => prot_G00732 | chloroplast | - | ATBay_0_3G35730 | -
usage_prot_G00742 | prot_pool => prot_G00742 | chloroplast | - | ATBay_0_3G46710 | -
usage_prot_G00754 | prot_pool => prot_G00754 | chloroplast | - | ATBay_0_3G52640 | -
usage_prot_G00758 | prot_pool => prot_G00758 | chloroplast | - | ATBay_0_3G44550 | -
usage_prot_G00766 | prot_pool => prot_G00766 | chloroplast | - | ATBay_0_3G29630 | -
usage_prot_G00770 | prot_pool => prot_G00770 | chloroplast | - | ATBay_0_3G23510 | -
usage_prot_G00771 | prot_pool => prot_G00771 | chloroplast | - | ATBay_0_3G44710 | -
usage_prot_G00773 | prot_pool => prot_G00773 | chloroplast | - | ATBay_0_3G11100 | -
usage_prot_G00775 | prot_pool => prot_G00775 | chloroplast | - | ATBay_0_3G25480 | -
usage_prot_G00782 | prot_pool => prot_G00782 | chloroplast | - | ATBay_0_3G31730 | -
usage_prot_G00784 | prot_pool => prot_G00784 | chloroplast | - | ATBay_0_3G11710 | -
usage_prot_G00786 | prot_pool => prot_G00786 | chloroplast | - | ATBay_0_3G33210 | -
usage_prot_G00790 | prot_pool => prot_G00790 | chloroplast | - | ATBay_0_3G30380 | -
usage_prot_G00792 | prot_pool => prot_G00792 | chloroplast | - | ATBay_0_3G30440 | -
usage_prot_G00801 | prot_pool => prot_G00801 | chloroplast | - | ATBay_0_3G34810 | -
usage_prot_G00803 | prot_pool => prot_G00803 | chloroplast | - | ATBay_0_3G28740 | -
usage_prot_G00809 | prot_pool => prot_G00809 | chloroplast | - | ATBay_0_3G50840 | -
usage_prot_G00814 | prot_pool => prot_G00814 | chloroplast | - | ATBay_0_3G35930 | -
usage_prot_G00821 | prot_pool => prot_G00821 | chloroplast | - | ATBay_0_3G41460 | -
usage_prot_G00828 | prot_pool => prot_G00828 | chloroplast | - | ATBay_0_3G20060 | -
usage_prot_G00829 | prot_pool => prot_G00829 | chloroplast | - | ATBay_0_3G47670 | -
usage_prot_G00830 | prot_pool => prot_G00830 | chloroplast | - | ATBay_0_3G11690 | -
usage_prot_G00833 | prot_pool => prot_G00833 | chloroplast | - | ATBay_0_3G10200 | -
usage_prot_G00836 | prot_pool => prot_G00836 | chloroplast | - | ATBay_0_3G33190 | -
usage_prot_G00841 | prot_pool => prot_G00841 | chloroplast | - | ATBay_0_3G10520 | -
usage_prot_G00845 | prot_pool => prot_G00845 | chloroplast | - | ATBay_0_3G54170 | -
usage_prot_G00846 | prot_pool => prot_G00846 | chloroplast | - | ATBay_0_3G24070 | -
usage_prot_G00851 | prot_pool => prot_G00851 | chloroplast | - | ATBay_0_3G23630 | -
usage_prot_G00854 | prot_pool => prot_G00854 | chloroplast | - | ATBay_0_3G50450 | -
usage_prot_G00857 | prot_pool => prot_G00857 | chloroplast | - | ATBay_0_3G16940 | -
usage_prot_G00858 | prot_pool => prot_G00858 | chloroplast | - | ATBay_0_3G15610 | -
usage_prot_G00860 | prot_pool => prot_G00860 | chloroplast | - | ATBay_0_3G18890 | -
usage_prot_G00864 | prot_pool => prot_G00864 | chloroplast | - | ATBay_0_3G25070 | -
usage_prot_G00865 | prot_pool => prot_G00865 | chloroplast | - | ATBay_0_3G36840 | -
usage_prot_G00866 | prot_pool => prot_G00866 | chloroplast | - | ATBay_0_3G55350 | -
usage_prot_G00872 | prot_pool => prot_G00872 | chloroplast | - | ATBay_0_3G21650 | -
usage_prot_G00873 | prot_pool => prot_G00873 | chloroplast | - | ATBay_0_3G45600 | -
usage_prot_G00874 | prot_pool => prot_G00874 | chloroplast | - | ATBay_0_3G30840 | -
usage_prot_G00877 | prot_pool => prot_G00877 | chloroplast | - | ATBay_0_3G38120 | -
usage_prot_G00880 | prot_pool => prot_G00880 | chloroplast | - | ATBay_0_3G23660 | -
usage_prot_G00887 | prot_pool => prot_G00887 | chloroplast | - | ATBay_0_3G23570 | -
usage_prot_G00891 | prot_pool => prot_G00891 | chloroplast | - | ATBay_0_3G34830 | -
usage_prot_G00892 | prot_pool => prot_G00892 | chloroplast | - | ATBay_0_3G34910 | -
usage_prot_G00900 | prot_pool => prot_G00900 | chloroplast | - | ATBay_0_3G32240 | -
usage_prot_G00906 | prot_pool => prot_G00906 | chloroplast | - | ATBay_0_3G10130 | -
usage_prot_G00909 | prot_pool => prot_G00909 | chloroplast | - | ATBay_0_3G23680 | -
usage_prot_G00910 | prot_pool => prot_G00910 | chloroplast | - | ATBay_0_3G34300 | -
usage_prot_G00911 | prot_pool => prot_G00911 | chloroplast | - | ATBay_0_3G48980 | -
usage_prot_G00923 | prot_pool => prot_G00923 | chloroplast | - | ATBay_0_3G49910 | -
usage_prot_G00924 | prot_pool => prot_G00924 | chloroplast | - | ATBay_0_3G53220 | -
usage_prot_G00934 | prot_pool => prot_G00934 | chloroplast | - | ATBay_0_3G51810 | -
usage_prot_G00947 | prot_pool => prot_G00947 | chloroplast | - | ATBay_0_3G52960 | -
usage_prot_G00948 | prot_pool => prot_G00948 | chloroplast | - | ATBay_0_3G56200 | -
usage_prot_G00956 | prot_pool => prot_G00956 | chloroplast | - | ATBay_0_3G51600 | -
usage_prot_G00957 | prot_pool => prot_G00957 | chloroplast | - | ATBay_0_3G50470 | -
usage_prot_G00961 | prot_pool => prot_G00961 | chloroplast | - | ATBay_0_4G45940 | -
usage_prot_G00977 | prot_pool => prot_G00977 | chloroplast | - | ATBay_0_4G16090 | -
usage_prot_G01000 | prot_pool => prot_G01000 | chloroplast | - | ATBay_0_4G36870 | -
usage_prot_G01010 | prot_pool => prot_G01010 | chloroplast | - | ATBay_0_4G13600 | -
usage_prot_G01013 | prot_pool => prot_G01013 | chloroplast | - | ATBay_0_4G35870 | -
usage_prot_G01018 | prot_pool => prot_G01018 | chloroplast | - | ATBay_0_4G43810 | -
usage_prot_G01021 | prot_pool => prot_G01021 | chloroplast | - | ATBay_0_4G11810 | -
usage_prot_G01025 | prot_pool => prot_G01025 | chloroplast | - | ATBay_0_4G26840 | -
usage_prot_G01026 | prot_pool => prot_G01026 | chloroplast | - | ATBay_0_4G32040 | -
usage_prot_G01032 | prot_pool => prot_G01032 | chloroplast | - | ATBay_0_4G41820 | -
usage_prot_G01033 | prot_pool => prot_G01033 | chloroplast | - | ATBay_0_4G40510 | -
usage_prot_G01039 | prot_pool => prot_G01039 | chloroplast | - | ATBay_0_4G10590 | -
usage_prot_G01056 | prot_pool => prot_G01056 | chloroplast | - | ATBay_0_4G34100 | -
usage_prot_G01061 | prot_pool => prot_G01061 | chloroplast | - | ATBay_0_4G45440 | -